One subsystem of KBase model GCF_000148645.1, a genome-scale metabolic model of Ferrimonas balearica DSM 9799: 9 reactions and 7 genes.
The model file names no subsystems; reactions are grouped by the subsystem or pathway that their identifiers have in BiGG, VMH, KEGG or MetaCyc, so a group may be only a fragment of its pathway.

1. acetyl-CoA:3-methyl-2-oxobutanoate C-acetyltransferase (thioester-hydrolysing, carboxymethyl-forming), EC 2.3.3.13, 4.1.3.12
   H2O + Acetyl-CoA + 3-Methyl-2-oxobutanoate => CoA + H+ + 2-Isopropylmalate  (cytosol)
   Genes: leuA [FBAL_RS18800]

2. 2-Isopropylmalate hydro-lyase, EC 4.2.1.33
   2-Isopropylmalate <=> H2O + 2-Isopropylmaleate  (cytosol)
   Genes: leuD [FBAL_RS18785] or leuC [FBAL_RS18790] or (leuC [FBAL_RS18790] and leuD [FBAL_RS18785])

3. 3-Isopropylmalate hydro-lyase, EC 4.2.1.33
   3-Isopropylmalate <=> H2O + 2-Isopropylmaleate  (cytosol)
   Genes: leuD [FBAL_RS18785] or leuC [FBAL_RS18790] or (leuC [FBAL_RS18790] and leuD [FBAL_RS18785])

4. (S)-2-Aceto-2-hydroxybutanoate:NADP+ oxidoreductase (isomerizing), EC 1.1.1.86, 5.4.99.3
   2-Aceto-2-hydroxybutanoate <=> (R)-3-Hydroxy-3-methyl-2-oxopentanoate  (cytosol)
   Genes: ilvC [FBAL_RS18645]

5. (R)-2,3-Dihydroxy-3-methylpentanoate:NADP+ oxidoreductase (isomerizing), EC 1.1.1.86
   NADP + 2,3-Dihydroxy-3-methylvalerate <=> NADPH + H+ + (R)-3-Hydroxy-3-methyl-2-oxopentanoate  (cytosol)
   Genes: ilvC [FBAL_RS18645]

6. 3-Isopropylmalate:NAD+ oxidoreductase, EC 1.1.1.85
   NAD + 3-Isopropylmalate <=> NADH + H+ + 2-isopropyl-3-oxosuccinate  (cytosol)
   Genes: leuB [FBAL_RS18795]

7. L-Isoleucine:NAD+ oxidoreductase(deaminating), EC 1.4.1.9
   H2O + NAD + L-Isoleucine <=> NADH + NH3 + H+ + 3MOP  (cytosol)
   Genes: FBAL_RS10185

8. (R)-2,3-Dihydroxy-3-methylpentanoate hydro-lyase, EC 4.2.1.9
   2,3-Dihydroxy-3-methylvalerate => H2O + 3MOP  (cytosol)
   Genes: ilvD [FBAL_RS18625]

9. (R)-2,3-Dihydroxy-3-methylbutanoate:NADP+ oxidoreductase (isomerizing), EC 1.1.1.86
   NADP + 2,3-Dihydroxy-isovalerate <=> NADPH + H+ + 2-Oxo-3-hydroxyisovalerate  (cytosol)
   Genes: ilvC [FBAL_RS18645]

Subsystem: Valine, leucine and isoleucine biosynthesis